KBase model GCF_000212695.1, a genome-scale metabolic model of Cellulomonas fimi ATCC 484: subsystems with one or two reactions
The model file names no subsystems; reactions are grouped by the subsystem or pathway that their identifiers have in BiGG, VMH, KEGG or MetaCyc, so a group may be only a fragment of its pathway.

Cysteine Metabolism
- H2O + ATP + GTP + Sulfate <=> Phosphate + PPi + GDP + H+ + APS in the cytosol. Sulfate adenyltransferase, encoded by CELF_RS10700 and CELF_RS10695.
- H2S2O3 + O-Acetyl-L-serine + trdrd => Acetate + H+ + Sulfite + L-Cysteine + trdox in the cytosol. O3-acetyl-L-serine:thiosulfate 2-amino-2-carboxyethyltransferase (reducing, L-cysteine-forming) (EC 2.5.1.47, 2.5.1.49), encoded by CELF_RS07140 and CELF_RS01535.

S-adenosyl-L-methionine cycle I
- S-Ribosylhomocysteine => Homocysteine + 4-5-dihydroxy-2-3-pentanedione in the cytosol. S-ribosylhomocysteine lyase (EC 4.4.1.21), encoded by CELF_RS06590.

Methane metabolism
- ATP + D-fructose-6-phosphate <=> ADP + H+ + D-fructose-1,6-bisphosphate in the cytosol. ATP:D-fructose-6-phosphate 1-phosphotransferase (EC 2.7.1.11), encoded by CELF_RS09340 and CELF_RS18020.
- D-fructose-1,6-bisphosphate <=> Glycerone-phosphate + Glyceraldehyde3-phosphate in the cytosol. D-fructose-1,6-bisphosphate D-glyceraldehyde-3-phosphate-lyase (glycerone-phosphate-forming) (EC 4.1.2.13), encoded by CELF_RS16365.

(aminomethyl)phosphonate degradation
- H2O + PPi => 2 Phosphate + H+ in the cytosol. diphosphate phosphohydrolase (EC 3.6.1.1), encoded by CELF_RS02760.

Methionine Metabolism
- L-Serine + Homocysteine <=> H2O + Cystathionine in the cytosol. L-Serine hydro-lyase (adding homocysteine) (EC 4.2.1.22), encoded by CELF_RS14940.

Ascorbate and aldarate metabolism
- O2 + L-Gulonolactone => H2O2 + L-xylo-Hexulonolactone in the cytosol. L-gulono-1,4-lactone:oxygen 2-oxidoreductase (EC 1.1.3.8), encoded by CELF_RS03015.
- L-Ascorbate + H+ <=> L-xylo-Hexulonolactone in the cytosol. rxn00449 (EC 1.1.3.8), encoded by CELF_RS03015.

Taurine and hypotaurine metabolism
- ATP + Acetate <=> ADP + Acetylphosphate in the cytosol. ATP:acetate phosphotransferase (EC 2.7.2.1, 2.7.2.15), encoded by CELF_RS05465.
- Phosphate + Acetyl-CoA <=> CoA + Acetylphosphate in the cytosol. acetyl-CoA:phosphate acetyltransferase (EC 2.3.1.8), encoded by CELF_RS05470.

Purine and Pyrimidine Biosynthesis
- S-Dihydroorotate + Menaquinone 8 => Orotate + Menaquinol 8 in the cytosol. dihydroorotic acid (menaquinone-8) (EC 1.3.3.1), encoded by CELF_RS11135.

Cyanoamino acid metabolism
- L-Glutamate + L-3-Cyanoalanine <=> H2O + gamma-Glutamyl-beta-cyanoalanine in the cytosol. (5-Glutamyl)-peptide:amino-acid 5-glutamyltransferase (EC 2.3.2.2), encoded by CELF_RS16570.

glycerol degradation I
- Glycerol [cytosol] <=> Glycerol [extracellular space]. glycerol transport in/out via diffusion reversible, encoded by CELF_RS17785.

Butirosin and neomycin biosynthesis
- NADH + FMN + 2 H+ => NAD + FMNH2 in the cytosol. FMNH2:NAD+ oxidoreductase (EC 1.5.1.-, 1.5.1.29, 1.5.1.39), encoded by CELF_RS04105.

Teichoic acid biosynthesis
- Isopentenyldiphosphate + all-trans-Hexaprenyl diphosphate => PPi + H+ + all-trans-Heptaprenyl diphosphate in the cytosol. trans-hexaprenyltranstransferase (EC 2.5.1.-, 2.5.1.30), encoded by CELF_RS04765.

Peptidoglycan Metabolism
- ATP + NH3 + Undecaprenyl-diphospho-N-acetylmuramoyl-(N-acetylglucosamine)-L-alanyl-D-glutamyl-L-lysyl-D-alanyl-D-alanine => ADP + Phosphate + H+ + Undecaprenyl-diphospho-N-acetylmuramoyl-(N-acetylglucosamine)-L-alanyl-D-glutaminyl-L-lysyl-D-alanyl-D-alanine in the cytosol. Undecaprenyl-diphospho-N-acetylmuramoyl-(N-acetylglucosamine)- (EC 6.3.1.2), encoded by CELF_RS11225 and CELF_RS11310.

Transport, Outer Membrane Porin
- fe3 [extracellular space] => fe3 [cytosol]. FE3t4, encoded by CELF_RS14375 and CELF_RS14380.
- K+ [extracellular space] <=> K+ [cytosol]. Potassium uptake (EC 1.A.1.-.-), encoded by CELF_RS07020 and CELF_RS19445.

Lipoic acid metabolism
- ATP + Lipoate <=> PPi + Lipoyl-AMP in the cytosol. ATP:lipoate adenylyltransferase (EC 2.7.7.63), encoded by CELF_RS13570.

superoxide radicals degradation
- 2 H+ + 2 O2- => O2 + H2O2 in the cytosol. Superoxide:superoxide oxidoreductase (EC 1.15.1.1), encoded by CELF_RS11045.

Tryptophan metabolism
- L-Tryptophan + H+ => CO2 + Tryptamine in the cytosol. L-Tryptophan decarboxy-lyase (EC 4.1.1.105, 4.1.1.28), encoded by CELF_RS01455.
- H+ + Indolepyruvate => CO2 + Indoleacetaldehyde in the cytosol. 3-(indol-3-yl)pyruvate carboxy-lyase [(2-indol-3-yl)acetaldehyde-forming] (EC 4.1.1.43, 4.1.1.74), encoded by CELF_RS01455.

superpathway of chorismate metabolism
- H2O + GTP => Formate + H+ + 7,8-Dihydroneopterin 3'-triphosphate in the cytosol. GTP 7,8-8,9-dihydrolase (EC 3.5.4.16), encoded by CELF_RS02790.
- 1-4-Dihydroxy-2-naphthoate + Farnesylfarnesylgeraniol => CO2 + PPi + 2-Demethylmenaquinol 8 in the cytosol. 1,4-dihydroxy-2-naphthoate octaprenyltransferase (EC 2.5.1.74), no gene assigned.

TCA cycle VII (acetate-producers)
- L-Malate + Ubiquinone-8 => Oxaloacetate + Ubiquinol-8 in the cytosol. FAD-dependent malate dehydrogenase (EC 1.1.5.4, 1.1.99.16), encoded by CELF_RS09670.

Oxidoreduction of electron transfer metabolites
- NADH [cytosol] + 4.5 H+ [cytosol] + Ubiquinone-8 [cytosol] <=> NAD [cytosol] + 3.5 H+ [extracellular space] + Ubiquinol-8 [cytosol]. NADH dehydrogenase (ubiquinone-8 & 3.5 protons) (EC 1.6.5.3), encoded by CELF_RS04750 and CELF_RS04755 and CELF_RS04740 and CELF_RS04735 and CELF_RS04710 and CELF_RS04725 and CELF_RS04695 and CELF_RS04700 and CELF_RS04760 and CELF_RS04705 and CELF_RS04730 and CELF_RS04745 and CELF_RS04720 and CELF_RS04715.

Lipids
- NADH + H+ + (2E)-Hexadecenoyl-CoA => NAD + Palmitoyl-CoA in the cytosol. acyl-CoA dehydrogenase (hexadecanoyl-CoA), encoded by CELF_RS09375.

glycerol degradation V
- Phosphoenolpyruvate + Glycerone <=> Pyruvate + Glycerone-phosphate in the cytosol. Phosphoenolpyruvate:glycerone phosphotransferase (EC 2.7.1.121), encoded by CELF_RS07485 or CELF_RS07485 or CELF_RS07480 or CELF_RS07485 or CELF_RS07475.

Glutathione metabolism
- H2O + GSH <=> L-Glutamate + Cys-Gly in the cytosol. glutathione gamma-glutamylaminopeptidase (EC 2.3.2.2, 3.4.19.13), encoded by CELF_RS16570.
- H2O + Cys-Gly <=> Glycine + L-Cysteine in the cytosol. L-cysteinylglycine dipeptidase (EC 3.4.11.1, 3.4.11.2, 3.4.11.23), encoded by (CELF_RS05155 and CELF_RS11330 and CELF_RS18950) or (CELF_RS11150 and CELF_RS14550) or CELF_RS07040.

heterolactic fermentation
- NAD + 6-Phospho-D-gluconate <=> NADH + CO2 + D-Ribulose5-phosphate in the cytosol. rxn11040 (EC 1.1.1.343, 1.1.1.44), encoded by CELF_RS10725 and CELF_RS00015.

ATP biosynthesis
- ADP [cytosol] + Phosphate [cytosol] + 4 H+ [extracellular space] <=> H2O [cytosol] + ATP [cytosol] + 3 H+ [cytosol]. F(1)-ATPase (EC 3.6.3.14, 7.1.2.2), encoded by CELF_RS14140 and CELF_RS14125 and CELF_RS14135 and CELF_RS14130 and CELF_RS14120.

adenosylcobalamin biosynthesis II (aerobic)
- S-Adenosyl-L-methionine + UroporphyrinogenIII <=> S-Adenosyl-homocysteine + H+ + Precorrin 1 in the cytosol. S-adenosyl-L-methionine:uroporphyrinogen-III C-methyltransferase (EC 2.1.1.107), encoded by CELF_RS01175.
- S-Adenosyl-L-methionine + Precorrin 1 <=> S-Adenosyl-homocysteine + Precorrin 2 in the cytosol. S-adenosyl-L-methionine:precorrin-1 C-methyltransferase (EC 2.1.1.107), encoded by CELF_RS01175.

D-Alanine metabolism
- L-Alanine <=> D-Alanine in the cytosol. alanine racemase (EC 5.1.1.1), encoded by CELF_RS05305 and CELF_RS02520.
- ATP + 2 D-Alanine => ADP + Phosphate + H+ + Ala-Ala in the cytosol. D-AlanineD-Alanine ligase (ADP-forming) (EC 6.3.2.4), no gene assigned.

Butanoate metabolism
- ATP + CoA + Acetoacetate => PPi + AMP + H+ + Acetoacetyl-CoA in the cytosol. Acetoacetate:CoA ligase (AMP-forming) (EC 6.2.1.16), encoded by CELF_RS10990 and CELF_RS07250 and CELF_RS13290 and CELF_RS14930.

aerobic respiration I (cytochrome c)
- NADH + H+ + Ubiquinone-8 => NAD + Ubiquinol-8 in the cytosol. dihydronicotinamide adenine dinucleotide-coenzyme Q reductase (EC 1.6.5.2, 1.6.5.3, 1.6.5.9), encoded by CELF_RS15230.
- Succinate + Ubiquinone-8 <=> Fumarate + Ubiquinol-8 in the cytosol. fumarate reductase complex (i.e. FRD, involved in anaerobic respiration, repressed in aerobic respiration) (EC 1.3.5.1, 1.3.99.1), encoded by (CELF_RS14480 and CELF_RS16660) or (CELF_RS14470 and CELF_RS14475) or (CELF_RS14485 and CELF_RS14480 and CELF_RS16660).

Synthesis and degradation of ketone bodies
- HMG-CoA <=> Acetyl-CoA + Acetoacetate in the cytosol. (S)-3-hydroxy-3-methylglutaryl-CoA acetoacetate-lyase (acetyl-CoA-forming) (EC 4.1.3.4), encoded by CELF_RS12895.
- Succinyl-CoA + Acetoacetate <=> Succinate + Acetoacetyl-CoA in the cytosol. succinyl-CoA:acetoacetate CoA-transferase (EC 2.8.3.5), encoded by (CELF_RS15150 and CELF_RS12945) or (CELF_RS15155 and CELF_RS12940).

ophiobolin F biosynthesis
- Isopentenyldiphosphate + Geranylgeranyl diphosphate => PPi + H+ + pendp in the cytosol. geranylgeranyl-diphosphate:isopentenyl-diphosphate transtransferase (EC 2.5.1.81), encoded by CELF_RS04765.

enterobacterial common antigen biosynthesis
- UDP-N-acetylglucosamine + Undecaprenylphosphate <=> UMP + Undecaprenyl diphospho N-acetyl-glucosamine in the cytosol. UDP-N-acetyl-D-glucosamine:undecaprenyl-phosphate N-acetyl-D-glucosamine phosphotransferase (EC 2.7.8.33), encoded by CELF_RS14165.

Quinone Biosynthesis
- Isopentenyldiphosphate + pendp => PPi + H+ + all-trans-Hexaprenyl diphosphate in the cytosol. PPTT (EC 2.5.1.-, 2.5.1.33), encoded by CELF_RS04765.

pyruvate fermentation to hexanol (engineered)
- NADH + H+ + (2E)-Hexenoyl-CoA => NAD + Hexanoyl-CoA in the cytosol. trans-2-hexenoyl-CoA  reductase (NAD+) (EC 1.3.1.44), encoded by CELF_RS09375.

pyruvate to cytochrome bo oxidase electron transfer
- H2O + Pyruvate + Ubiquinone-8 => CO2 + Acetate + Ubiquinol-8 in the cytosol. pyruvic (cytochrome b1) dehydrogenase (EC 1.2.2.2, 1.2.5.1), encoded by CELF_RS13015.

long-chain fatty acid activation
- ATP + CoA + ocdca => PPi + AMP + H+ + strcoa in the cytosol. acyl-coenzyme A ligase (EC 6.2.1.3), encoded by CELF_RS10990 and CELF_RS07250 and CELF_RS13290 and CELF_RS14930.
- ATP + CoA + Myristic acid => PPi + AMP + H+ + Myristoyl-CoA in the cytosol. acyl-coenzyme A ligase (EC 6.2.1.3), encoded by CELF_RS10990 and CELF_RS07250 and CELF_RS13290 and CELF_RS14930.

Methionine and cysteine metabolism
- Succinate + H+ + Cystathionine <=> L-Cysteine + O-Succinyl-L-homoserine in the cytosol. O-Succinyl-L-homoserine succinate-lyase (adding cysteine) (EC 2.5.1.48), encoded by CELF_RS12370.

Valine, leucine, and isoleucine metabolism
- NAD + 3-Hydroxyisobutyrate <=> NADH + H+ + 3-Oxo-2-methylpropanoate in the cytosol. 3-Hydroxy-2-methylpropanoate:NAD+ oxidoreductase (EC 1.1.1.31), encoded by CELF_RS10750.
- NAD + 2-Isopropylmalate => NADH + CO2 + 4MOP in the cytosol. 3-isopropylmalate dehydrogenase, no gene assigned.

Carbon fixation pathways in prokaryotes
- Fumarate + FADH2 => FAD + Succinate + H+ in the cytosol. Succinate:(acceptor) oxidoreductase (EC 1.3.99.1), encoded by CELF_RS14470 or CELF_RS14475 or (CELF_RS14485 and CELF_RS14480 and CELF_RS16660).

Channel-type facilitator
- H+ [extracellular space] + K+ [cytosol] <=> H+ [cytosol] + K+ [extracellular space]. potassium transport out via proton antiport (EC 2.A.37.-.-), encoded by (CELF_RS10400 and CELF_RS04495) or (CELF_RS10830 and CELF_RS10835).

trehalose biosynthesis I
- UDP-glucose + D-glucose-6-phosphate <=> UDP + Trehalose 6-phosphate in the cytosol. UDPglucose:D-glucose-6-phosphate 1-alpha-D-glucosyltransferase (EC 2.4.1.15), encoded by CELF_RS03075.

Nucleotide Metabolism
- AMP + Triphosphate <=> ADP + PPi in the cytosol. adenylate kinase (Inorganic triphosphate), encoded by CELF_RS05150.

Aminobenzoate degradation
- H2O + 4-Nitrophenyl phosphate => Phosphate + PNP in the cytosol. 4-Nitrophenyl phosphate phosphohydrolase (EC 3.1.3.1, 3.1.3.2, 3.1.3.41), encoded by CELF_RS12870.

superpathway of histidine, purine, and pyrimidine biosynthesis
- S-Dihydroorotate + Ubiquinone-8 => Orotate + Ubiquinol-8 in the cytosol. (S)-dihydroorotate:quinone oxidoreductase (EC 1.3.3.1, 1.3.5.2), encoded by CELF_RS11135.

Respiration
- NADP + H+ + Reducedferredoxin <=> NADPH + Oxidizedferredoxin in the cytosol. Ferredoxin:NADP+ oxidoreductase (EC 1.18.1.2), encoded by CELF_RS04835.

sedoheptulose bisphosphate bypass
- ATP + Sedoheptulose7-phosphate <=> ADP + H+ + Sedoheptulose 1,7-bisphosphate in the cytosol. ATP:Sedoheptulose 7-phosphate 1-phosphotransferase (EC 2.7.1.11), encoded by CELF_RS09340 and CELF_RS18020.

pentose phosphate pathway (oxidative branch) I
- NADP + D-glucose-6-phosphate <=> NADPH + H+ + 6-phospho-D-glucono-1-5-lactone in the cytosol. D-glucose-6-phosphate:NADP+ 1-oxidoreductase (EC 1.1.1.363, 1.1.1.49), encoded by CELF_RS09460 and CELF_RS17815.

Fatty acid activation
- ATP + CoA + octadecenoate => PPi + AMP + Octadecenoyl-CoA in the cytosol. fatty-acid--CoA ligase (octadecenoate), encoded by CELF_RS10990 and CELF_RS07250 and CELF_RS13290 and CELF_RS14930.

Benzoate degradation
- 2-Hydroxymuconate => 4-Oxalocrotonate in the cytosol. 4-oxalocrotonate tautomerase (EC 5.3.2.-, 5.3.2.6), encoded by CELF_RS11385.

Transport, extracellular
- Ca2+ [extracellular space] + H+ [cytosol] => Ca2+ [cytosol] + H+ [extracellular space]. calcium transport in/out via proton antiporter (EC 2.A.19.-.-), no gene assigned.

D-arabinose degradation II
- D-Ribulose => D-Arabinose in the cytosol. D-arabinose aldose-ketose-isomerase (EC 5.3.1.3), no gene assigned.

Fatty acid synthesis
- 15 NADPH + Acetyl-CoA + 22 H+ + 8 Malonyl-CoA => 7 H2O + 15 NADP + 9 CoA + 8 CO2 + octadecenoate in the cytosol. b-ketoacyl synthetase (n-C18:1), no gene assigned.

Lipid A-core biosynthesis (E. coli K-12)
- 3 H+ + kdo2-lipid a + ADP-L-glycero-D-manno-heptose => ADP + heptosyl-kdo2-lipidA in the cytosol. heptosyltransferase I (LPS core synthesis) (EC 2.4.-.-), no gene assigned.
- ADP-L-glycero-D-manno-heptose + heptosyl-kdo2-lipidA => ADP + heptosyl-heptosyl-kdo2-lipidA in the cytosol. heptosyltransferase II (LPS core synthesis) (EC 2.-.-.-), no gene assigned.

L-lysine biosynthesis I
- Pyruvate + L-Aspartate4-semialdehyde => 2 H2O + H+ + Dihydrodipicolinate in the cytosol. L-Aspartate-4-semialdehyde hydro-lyase (adding pyruvate and cyclizing) (EC 4.2.1.52), no gene assigned.